Lactobacillus salivarius strain KLF004 (Tjmoutinho/Lactobacillus): Methane metabolism
Organism: Ligilactobacillus salivarius
3 reactions and 5 genes.
The model file names no subsystems; reactions are grouped by the subsystem or pathway that their identifiers have in BiGG, VMH, KEGG or MetaCyc, so a group may be only a fragment of its pathway.

- ATP + D-fructose-6-phosphate ⇌ ADP + H+ + D-fructose-1,6-bisphosphate in the cytosol. ATP:D-fructose-6-phosphate 1-phosphotransferase (EC 2.7.1.11), encoded by 1624__SBML_DOTZSBML_DOT__peg_._734 or (1624__SBML_DOTZSBML_DOT__peg_._1225 or 1624__SBML_DOTZSBML_DOT__peg_._1714).
- H2O + D-fructose-1,6-bisphosphate → Phosphate + D-fructose-6-phosphate in the cytosol. D-Fructose-1,6-bisphosphate 1-phosphohydrolase (EC 3.1.3.11), encoded by 1624__SBML_DOTZSBML_DOT__peg_._579.
- D-fructose-1,6-bisphosphate ⇌ Glycerone-phosphate + Glyceraldehyde3-phosphate in the cytosol. D-fructose-1,6-bisphosphate D-glyceraldehyde-3-phosphate-lyase (glycerone-phosphate-forming) (EC 4.1.2.13), encoded by 1624__SBML_DOTZSBML_DOT__peg_._477.